A KEGG organism pathway
Organism: Campylobacter fetus subsp. venerealis cfvi03/293 (Prokaryotes > Bacteria > Campylobacterota > Campylobacter) (part 2 of 2)
The steps and any description are KEGG's general ones. This genome's genes are matched to them by orthology.

[Further reactions]
  Prephenate <=> Phenylpyruvate. Prephenate <=> Phenylpyruvate + H2O + CO2 (R01373, EC 4.2.1.51). Catalysed by chorismate mutase / prephenate dehydratase: pheA.
  Phenylpyruvate <=> L-Phenylalanine. L-Phenylalanine + 2-Oxoglutarate <=> Phenylpyruvate + L-Glutamate (R00694, EC 2.6.1.1, 2.6.1.9). Catalysed by aspartate aminotransferase: aspB (CFVI03293_0855); histidinol-phosphate aminotransferase: hisC.
  L-Arogenate <=> L-Phenylalanine. L-Arogenate <=> L-Phenylalanine + H2O + CO2 (R00691, EC 4.2.1.51). Catalysed by chorismate mutase / prephenate dehydratase: pheA.
  trans,trans-Farnesyl diphosphate <=> di-trans,poly-cis-Undecaprenyl diphosphate. trans,trans-Farnesyl diphosphate + 8 Isopentenyl diphosphate <=> di-trans,poly-cis-Undecaprenyl diphosphate + 8 Diphosphate (R06447, EC 2.5.1.31). Catalysed by undecaprenyl diphosphate synthase: ispU (CFVI03293_0716).
  trans,trans-Farnesyl diphosphate <=> all-trans-Octaprenyl diphosphate. trans,trans-Farnesyl diphosphate + 5 Isopentenyl diphosphate <=> all-trans-Octaprenyl diphosphate + 5 Diphosphate (R09248, EC 2.5.1.90). Catalysed by octaprenyl-diphosphate synthase: ispB (CFVI03293_0655).
  Acyl-carrier protein + Malonyl-CoA <=> Malonyl-[acyl-carrier protein]. Malonyl-CoA + Acyl-carrier protein <=> CoA + Malonyl-[acyl-carrier protein] (R01626, EC 2.3.1.39). Catalysed by [acyl-carrier-protein] S-malonyltransferase: fabD (CFVI03293_1550).
  Acetyl-CoA <=> Malonyl-CoA. ATP + Acetyl-CoA + HCO3- <=> ADP + Orthophosphate + Malonyl-CoA (R00742, EC 6.4.1.2). Catalysed by acetyl-CoA carboxylase, biotin carboxylase subunit: accC (CFVI03293_1595); acetyl-CoA carboxylase carboxyl transferase subunit alpha: accA (CFVI03293_1403); acetyl-CoA carboxylase carboxyl transferase subunit beta: accD (CFVI03293_0251); acetyl-CoA carboxylase biotin carboxyl carrier protein: accB (CFVI03293_1596).
  Malonyl-CoA <=> Dodecanoyl-[acyl-carrier protein]. Malonyl-CoA + Acetyl-CoA <=> Dodecanoyl-[acyl-carrier protein] (R11671). Catalysed by 3-oxoacyl-[acyl-carrier protein] reductase: fabG (CFVI03293_1400); enoyl-[acyl-carrier protein] reductase I: fabI (CFVI03293_1465); [acyl-carrier-protein] S-malonyltransferase: fabD.
  L-Aspartate <=> Oxaloacetate. L-Aspartate + 2-Oxoglutarate <=> Oxaloacetate + L-Glutamate (R00355, EC 2.6.1.1). Catalysed by aspartate aminotransferase: aspB.
  Oxaloacetate <=> Phosphoenolpyruvate. ATP + Oxaloacetate <=> ADP + Phosphoenolpyruvate + CO2 (R00341, EC 4.1.1.49). Catalysed by phosphoenolpyruvate carboxykinase (ATP): pckA (CFVI03293_1344).
  Pyruvate <=> Phosphoenolpyruvate. ATP + Pyruvate <=> ADP + Phosphoenolpyruvate (R00200, EC 2.7.1.40). Catalysed by pyruvate kinase: pykF (CFVI03293_0626).
  Pyruvate <=> Acetyl-CoA. 2 Reduced ferredoxin + Acetyl-CoA + CO2 + 2 H+ <=> 2 Oxidized ferredoxin + Pyruvate + CoA (R01196, EC 1.2.7.1, 1.2.7.11). Catalysed by 2-oxoglutarate/2-oxoacid ferredoxin oxidoreductase subunit alpha: oorA (CFVI03293_0846); 2-oxoglutarate/2-oxoacid ferredoxin oxidoreductase subunit beta: oorB (CFVI03293_0847); pyruvate-ferredoxin/flavodoxin oxidoreductase: por (CFVI03293_0390).
  4-Coumarate <=> 4-Hydroxystyrene. 4-Coumarate <=> 4-Hydroxystyrene + CO2 (R02952, EC 4.1.1.102). Catalysed by flavin prenyltransferase: ubiX.
  L-Tyrosine <=> 3-(4-Hydroxyphenyl)pyruvate. L-Tyrosine + 2-Oxoglutarate <=> 3-(4-Hydroxyphenyl)pyruvate + L-Glutamate (R00734, EC 2.6.1.1, 2.6.1.9). Catalysed by aspartate aminotransferase: aspB; histidinol-phosphate aminotransferase: hisC.
  Dimethylallyl diphosphate <=> tRNA containing 6-isopentenyladenosine. Dimethylallyl diphosphate + tRNA adenine <=> Diphosphate + tRNA containing 6-isopentenyladenosine (R01122, EC 2.5.1.75). Catalysed by tRNA dimethylallyltransferase: miaA (CFVI03293_0217).
  Dimethylallyl diphosphate <=> 1-Hydroxy-2-methyl-2-butenyl 4-diphosphate. Dimethylallyl diphosphate + 2 Oxidized ferredoxin + H2O <=> 1-Hydroxy-2-methyl-2-butenyl 4-diphosphate + 2 Reduced ferredoxin + 2 H+ (R08210, EC 1.17.7.4). Catalysed by 4-hydroxy-3-methylbut-2-en-1-yl diphosphate reductase: ispH.
  Chorismate <=> 3-[(1-Carboxyvinyl)oxy]benzoate. Chorismate <=> 3-[(1-Carboxyvinyl)oxy]benzoate + H2O (R10666, EC 4.2.1.151). Catalysed by chorismate dehydratase: mqnA2 (CFVI03293_1589).
  3-[(1-Carboxyvinyl)oxy]benzoate <=> 6-Amino-6-deoxyfutalosine. S-Adenosyl-L-methionine + 3-[(1-Carboxyvinyl)oxy]benzoate + H2O <=> 6-Amino-6-deoxyfutalosine + L-Methionine + HCO3- (R10667, EC 2.5.1.120). Catalysed by aminodeoxyfutalosine synthase: CFVI03293_0581.
  6-Amino-6-deoxyfutalosine <=> Dehypoxanthine futalosine. 6-Amino-6-deoxyfutalosine + H2O <=> Dehypoxanthine futalosine + Adenine (R10668, EC 3.2.2.30). Catalysed by adenosylhomocysteine/aminodeoxyfutalosine nucleosidase: pfs (CFVI03293_1549).
  Dehypoxanthine futalosine <=> Cyclic dehypoxanthine futalosine. Dehypoxanthine futalosine + S-Adenosyl-L-methionine <=> Cyclic dehypoxanthine futalosine + 5'-Deoxyadenosine + L-Methionine (R08588, EC 1.21.98.1). Catalysed by cyclic dehypoxanthinyl futalosine synthase: mqnC (CFVI03293_0948).
  Cyclic dehypoxanthine futalosine <=> 1,4-Dihydroxy-6-naphthoate. Cyclic dehypoxanthine futalosine <=> 1,4-Dihydroxy-6-naphthoate + Glycerone (R08589, EC 4.1.99.29). Catalysed by 5,8-dihydroxy-2-naphthoate synthase: mqnD (CFVI03293_0203).
  6-Amino-6-deoxyfutalosine <=> Futalosine. 6-Amino-6-deoxyfutalosine + H2O <=> Futalosine + Ammonia (R10695, EC 3.5.4.40). Catalysed by aminodeoxyfutalosine deaminase: CFVI03293_1538.
  2-Oxoglutarate <=> Succinyl-CoA. 2 Reduced ferredoxin + Succinyl-CoA + CO2 + 2 H+ <=> 2 Oxidized ferredoxin + 2-Oxoglutarate + CoA (R01197, EC 1.2.7.11, 1.2.7.3). Catalysed by 2-oxoglutarate/2-oxoacid ferredoxin oxidoreductase subunit alpha: oorA; 2-oxoglutarate/2-oxoacid ferredoxin oxidoreductase subunit beta: oorB; 2-oxoglutarate ferredoxin oxidoreductase subunit delta: oorD (CFVI03293_0845); 2-oxoglutarate ferredoxin oxidoreductase subunit gamma: oorC (CFVI03293_0848).
  L-Glutamate <=> 2-Oxoglutarate. 2 L-Glutamate + NADP+ <=> L-Glutamine + 2-Oxoglutarate + NADPH + H+ (R00114, EC 1.4.1.13). Catalysed by glutamate synthase (NADPH) large chain: gltB (CFVI03293_1521); glutamate synthase (NADPH) small chain: gltD (CFVI03293_1520).
  L-Glutamate <=> L-Glutamyl 5-phosphate. ATP + L-Glutamate <=> ADP + L-Glutamyl 5-phosphate (R00239, EC 2.7.2.11). Catalysed by glutamate 5-kinase: proB (CFVI03293_1569).
  L-Glutamate <=> N-Acetyl-L-glutamate. Acetyl-CoA + L-Glutamate <=> CoA + N-Acetyl-L-glutamate (R00259, EC 2.3.1.1). Catalysed by amino-acid N-acetyltransferase: CFVI03293_1181; glutamate N-acetyltransferase / amino-acid N-acetyltransferase: argJ (CFVI03293_0784).
  N-Acetyl-L-glutamate <=> N-Acetyl-L-glutamate 5-phosphate. ATP + N-Acetyl-L-glutamate <=> ADP + N-Acetyl-L-glutamate 5-phosphate (R02649, EC 2.7.2.8). Catalysed by acetylglutamate kinase: argB (CFVI03293_1035).
  Uroporphyrinogen I <=> Coproporphyrinogen I. Uroporphyrinogen I <=> Coproporphyrinogen I + 4 CO2 (R04972, EC 4.1.1.37). Catalysed by uroporphyrinogen decarboxylase: hemE.
  Heme <=> Biliverdin-IX-delta. Heme + 3 Reduced acceptor + 3 Oxygen <=> Biliverdin-IX-delta + CO + Fe2+ + 3 Acceptor + 3 H2O (R11816, EC 1.14.99.58). Catalysed by heme oxygenase (biliverdin-IX-beta and delta-forming): chuZ (CFVI03293_1814).
  3-Phospho-D-glycerate <=> 3-Phospho-D-glyceroyl phosphate. ATP + 3-Phospho-D-glycerate <=> ADP + 3-Phospho-D-glyceroyl phosphate (R01512, EC 2.7.2.3). Catalysed by phosphoglycerate kinase: pgk (CFVI03293_1467).
  3-Phospho-D-glycerate <=> 3-Phosphonooxypyruvate. 3-Phospho-D-glycerate + NAD+ <=> 3-Phosphonooxypyruvate + NADH + H+ (R01513, EC 1.1.1.95). Catalysed by D-3-phosphoglycerate dehydrogenase / 2-oxoglutarate reductase: serA (CFVI03293_1299).
  L-Serine <=> Pyruvate. L-Serine <=> Pyruvate + Ammonia (R00220, EC 4.3.1.19). Catalysed by threonine dehydratase: ilvA (CFVI03293_0710).
  L-Serine <=> O-Phospho-L-serine. O-Phospho-L-serine + H2O <=> L-Serine + Orthophosphate (R00582, EC 3.1.3.3). Catalysed by phosphoserine phosphatase: serB (CFVI03293_0332).
  O-Phospho-L-serine <=> 3-Phosphonooxypyruvate. O-Phospho-L-serine + 2-Oxoglutarate <=> 3-Phosphonooxypyruvate + L-Glutamate (R04173, EC 2.6.1.52). Catalysed by phosphoserine aminotransferase: serC (CFVI03293_0254).
  2-(2'-Methylthio)ethylmalic acid <=> 3-(2'-Methylthio)ethylmalic acid (R08620, EC 4.2.1.170). Catalysed by 3-isopropylmalate/(R)-2-methylmalate dehydratase large subunit: leuC.
  2-Oxo-5-methylthiopentanoic acid <=> Homomethionine. 2-Oxo-5-methylthiopentanoic acid + L-Amino acid <=> Homomethionine + 2-Oxo acid (R08622, EC 2.6.1.-). Catalysed by branched-chain amino acid aminotransferase: ilvE.
  L-Homocysteine <=> L-Methionine. 5-Methyltetrahydropteroyltri-L-glutamate + L-Homocysteine <=> Tetrahydropteroyltri-L-glutamate + L-Methionine (R04405, EC 2.1.1.14). Catalysed by 5-methyltetrahydropteroyltriglutamate--homocysteine methyltransferase: metE (CFVI03293_0874).
  2-Phospho-D-glycerate <=> Phosphoenolpyruvate. 2-Phospho-D-glycerate <=> Phosphoenolpyruvate + H2O (R00658, EC 4.2.1.11). Catalysed by enolase 1/2/3: eno (CFVI03293_0201).
  2-Phospho-D-glycerate <=> 3-Phospho-D-glycerate (R01518, EC 5.4.2.12). Catalysed by 2,3-bisphosphoglycerate-independent phosphoglycerate mutase: pgm (CFVI03293_1399).
  Ammonia <=> L-Glutamine. L-Glutamine + H2O <=> L-Glutamate + Ammonia (R00256, EC 3.5.1.2, 6.3.5.5). Catalysed by carbamoyl-phosphate synthase large subunit: carB; carbamoyl-phosphate synthase small subunit: carA; phosphoribosylformylglycinamidine synthase subunit PurQ / glutaminase: purQ (CFVI03293_0807).
  L-Proline <=> (S)-1-Pyrroline-5-carboxylate. L-Proline + NAD+ <=> (S)-1-Pyrroline-5-carboxylate + NADH + H+ (R01248, EC 1.5.1.2). Catalysed by pyrroline-5-carboxylate reductase: proC (CFVI03293_1600).
  L-Proline <=> (S)-1-Pyrroline-5-carboxylate. L-Proline + NADP+ <=> (S)-1-Pyrroline-5-carboxylate + NADPH + H+ (R01251, EC 1.5.1.2). Catalysed by pyrroline-5-carboxylate reductase: proC.
  L-Proline <=> (S)-1-Pyrroline-5-carboxylate. L-Proline + Quinone <=> (S)-1-Pyrroline-5-carboxylate + Hydroquinone (R01253, EC 1.5.5.2). Catalysed by RHH-type transcriptional regulator, proline utilization regulon repressor / proline dehydrogenase / delta 1-pyrroline-5-carboxylate dehydrogenase: putA (CFVI03293_1293).
  CDP-diacylglycerol <=> Phosphatidylserine. CDP-diacylglycerol + L-Serine <=> CMP + Phosphatidylserine (R01800, EC 2.7.8.8). Catalysed by CDP-diacylglycerol---serine O-phosphatidyltransferase: pssA (CFVI03293_1385).
  Phosphatidylserine <=> Phosphatidylethanolamine. Phosphatidylserine <=> Phosphatidylethanolamine + CO2 (R02055, EC 4.1.1.65). Catalysed by phosphatidylserine decarboxylase: psd (CFVI03293_1151), CFVI03293_1386.
  Phosphatidate <=> CDP-diacylglycerol. CTP + Phosphatidate <=> Diphosphate + CDP-diacylglycerol (R01799, EC 2.7.7.41). Catalysed by phosphatidate cytidylyltransferase: cdsA (CFVI03293_0209).
  Phosphatidate <=> 1-Acyl-sn-glycerol 3-phosphate. Phosphatidate + CoA <=> 1-Acyl-sn-glycerol 3-phosphate + Acyl-CoA (R02241, EC 2.3.1.51). Catalysed by 1-acyl-sn-glycerol-3-phosphate acyltransferase: plsC (CFVI03293_0805).
  1,2-Diacyl-sn-glycerol <=> Phosphatidate. ATP + 1,2-Diacyl-sn-glycerol <=> ADP + Phosphatidate (R02240, EC 2.7.1.107). Catalysed by diacylglycerol kinase (ATP): dgkA (CFVI03293_1747).
  Phosphatidylcholine <=> (9Z,12Z,15Z)-Octadecatrienoic acid. Phosphatidylcholine + H2O <=> 1-Acyl-sn-glycero-3-phosphocholine + (9Z,12Z,15Z)-Octadecatrienoic acid (R07859, EC 3.1.1.4). Catalysed by phospholipase A1/A2: pldA (CFVI03293_0198).
  Phosphatidylcholine <=> (9Z,12Z,15Z)-Octadecatrienoic acid. Phosphatidylcholine + H2O <=> 2-Acyl-sn-glycero-3-phosphocholine + (9Z,12Z,15Z)-Octadecatrienoic acid (R07860, EC 3.1.1.32). Catalysed by phospholipase A1/A2: pldA.
  ADP <=> ATP. ATP + NDP <=> ADP + Nucleoside triphosphate (R00331, EC 2.7.4.6). Catalysed by nucleoside-diphosphate kinase: ndk (CFVI03293_0233).
  L-Glutamate 5-semialdehyde <=> L-Glutamyl 5-phosphate. L-Glutamate 5-semialdehyde + Orthophosphate + NADP+ <=> L-Glutamyl 5-phosphate + NADPH + H+ (R03313, EC 1.2.1.41). Catalysed by glutamate-5-semialdehyde dehydrogenase: proA (CFVI03293_0630).
  N-Acetyl-L-glutamate 5-semialdehyde <=> N-Acetyl-L-glutamate 5-phosphate. N-Acetyl-L-glutamate 5-semialdehyde + Orthophosphate + NADP+ <=> N-Acetyl-L-glutamate 5-phosphate + NADPH + H+ (R03443, EC 1.2.1.38). Catalysed by N-acetyl-gamma-glutamyl-phosphate reductase: argC (CFVI03293_0327).
  sn-Glycerol 3-phosphate <=> Glycerone phosphate. sn-Glycerol 3-phosphate + NAD+ <=> Glycerone phosphate + NADH + H+ (R00842, EC 1.1.1.94). Catalysed by glycerol-3-phosphate dehydrogenase (NAD(P)+): gpsA (CFVI03293_0972).
  sn-Glycerol 3-phosphate <=> Glycerone phosphate. sn-Glycerol 3-phosphate + NADP+ <=> Glycerone phosphate + NADPH + H+ (R00844, EC 1.1.1.94). Catalysed by glycerol-3-phosphate dehydrogenase (NAD(P)+): gpsA.
  sn-Glycerol 3-phosphate <=> 1-Acyl-sn-glycerol 3-phosphate. Acyl phosphate + sn-Glycerol 3-phosphate <=> 1-Acyl-sn-glycerol 3-phosphate + Orthophosphate (R12241, EC 2.3.1.275). Catalysed by acyl phosphate:glycerol-3-phosphate acyltransferase: plsY (CFVI03293_0240).
  D-Ribulose 5-phosphate <=> D-Xylulose 5-phosphate (R01529, EC 5.1.3.1). Catalysed by ribulose-phosphate 3-epimerase: rpe (CFVI03293_0888).
  2-Polyprenyl-6-methoxy-1,4-benzoquinone <=> 2-Polyprenyl-3-methyl-6-methoxy-1,4-benzoquinone. 2-Polyprenyl-6-methoxy-1,4-benzoquinone + S-Adenosyl-L-methionine <=> 2-Polyprenyl-3-methyl-6-methoxy-1,4-benzoquinone + S-Adenosyl-L-homocysteine (R08774). Catalysed by demethylmenaquinone methyltransferase / 2-methoxy-6-polyprenyl-1,4-benzoquinol methylase: ubiE.
  D-Fructose 1,6-bisphosphate <=> Glycerone phosphate + D-Glyceraldehyde 3-phosphate (R01068, EC 4.1.2.13). Catalysed by fructose-bisphosphate aldolase, class II: fbaA (CFVI03293_0511).
  D-Glyceraldehyde 3-phosphate <=> Glycerone phosphate (R01015, EC 5.3.1.1). Catalysed by triosephosphate isomerase (TIM): tpiA (CFVI03293_1466).
  D-Glyceraldehyde 3-phosphate <=> 3-Phospho-D-glyceroyl phosphate. D-Glyceraldehyde 3-phosphate + Orthophosphate + NAD+ <=> 3-Phospho-D-glyceroyl phosphate + NADH + H+ (R01061, EC 1.2.1.12). Catalysed by glyceraldehyde 3-phosphate dehydrogenase (phosphorylating): gapA (CFVI03293_1468).
  D-Glyceraldehyde 3-phosphate + D-Fructose 6-phosphate <=> D-Erythrose 4-phosphate + D-Xylulose 5-phosphate. D-Fructose 6-phosphate + D-Glyceraldehyde 3-phosphate <=> D-Erythrose 4-phosphate + D-Xylulose 5-phosphate (R01067, EC 2.2.1.1). Catalysed by transketolase: tkt (CFVI03293_0069), CFVI03293_1619, CFVI03293_1620.
  D-Glyceraldehyde 3-phosphate + Sedoheptulose 7-phosphate <=> D-Xylulose 5-phosphate + D-Ribose 5-phosphate. Sedoheptulose 7-phosphate + D-Glyceraldehyde 3-phosphate <=> D-Ribose 5-phosphate + D-Xylulose 5-phosphate (R01641, EC 2.2.1.1). Catalysed by transketolase: tkt, CFVI03293_1619, CFVI03293_1620.
  D-Ribose 5-phosphate <=> 5-Phospho-alpha-D-ribose 1-diphosphate. ATP + D-Ribose 5-phosphate <=> AMP + 5-Phospho-alpha-D-ribose 1-diphosphate (R01049, EC 2.7.6.1). Catalysed by ribose-phosphate pyrophosphokinase: prs (CFVI03293_1511).
  D-Ribose 5-phosphate <=> D-Ribulose 5-phosphate (R01056, EC 5.3.1.6). Catalysed by ribose 5-phosphate isomerase B: rpiB (CFVI03293_1168).
  D-Glyceraldehyde 3-phosphate + Sedoheptulose 7-phosphate <=> D-Erythrose 4-phosphate + D-Fructose 6-phosphate. Sedoheptulose 7-phosphate + D-Glyceraldehyde 3-phosphate <=> D-Erythrose 4-phosphate + D-Fructose 6-phosphate (R08575, EC 2.2.1.2). Catalysed by transaldolase: tal (CFVI03293_0333).
  D-Fructose 6-phosphate <=> D-Fructose 1,6-bisphosphate. D-Fructose 1,6-bisphosphate + H2O <=> D-Fructose 6-phosphate + Orthophosphate (R00762, EC 3.1.3.11). Catalysed by fructose-1,6-bisphosphatase I: fbp (CFVI03293_0955).
  Indole <=> L-Tryptophan. L-Serine + Indole <=> L-Tryptophan + H2O (R00674, EC 4.2.1.20). Catalysed by tryptophan synthase alpha chain: trpA; tryptophan synthase beta chain: trpB.
  L-Arginine <=> Agmatine. L-Arginine <=> Agmatine + CO2 (R00566, EC 4.1.1.19). Catalysed by arginine decarboxylase: speA (CFVI03293_0857).
  Agmatine <=> N-Carbamoylputrescine. Agmatine + H2O <=> N-Carbamoylputrescine + Ammonia (R01416, EC 3.5.3.12). Catalysed by agmatine deiminase: aguA (CFVI03293_0527).
  Agmatine <=> N1-[(S)-3-amino-3-carboxypropyl]agmatine. N1-[(S)-3-amino-3-carboxypropyl]agmatine + NADP+ + H2O <=> Agmatine + L-Aspartate 4-semialdehyde + NADPH + H+ (R13291, EC 1.5.1.55). Catalysed by carboxyaminopropylagmatine dehydrogenase: CFVI03293_0284.
  N1-[(S)-3-amino-3-carboxypropyl]agmatine <=> N1-(3-Aminopropyl)agmatine. N1-[(S)-3-amino-3-carboxypropyl]agmatine <=> N1-(3-Aminopropyl)agmatine + CO2 (R13284, EC 4.1.1.127). Catalysed by carboxyaminopropylagmatine decarboxylase: nspC (CFVI03293_0337).
  Prephenate <=> 3-(4-Hydroxyphenyl)pyruvate. Prephenate + NAD+ <=> 3-(4-Hydroxyphenyl)pyruvate + CO2 + NADH + H+ (R01728, EC 1.3.1.12). Catalysed by prephenate dehydrogenase: tyrA (CFVI03293_1534).
  Isocitrate <=> Oxalosuccinate. Isocitrate + NADP+ <=> Oxalosuccinate + NADPH + H+ (R01899, EC 1.1.1.42). Catalysed by isocitrate dehydrogenase: icd (CFVI03293_0841).
  Oxalosuccinate <=> 2-Oxoglutarate. Oxalosuccinate <=> 2-Oxoglutarate + CO2 (R00268, EC 1.1.1.42). Catalysed by isocitrate dehydrogenase: icd.
  (S)-Malate <=> Oxaloacetate. (S)-Malate + Quinone <=> Oxaloacetate + Hydroquinone (R00361, EC 1.1.5.4). Catalysed by malate dehydrogenase (quinone): mqo (CFVI03293_0624).
  (S)-Malate <=> Fumarate. (S)-Malate <=> Fumarate + H2O (R01082, EC 4.2.1.2). Catalysed by fumarate hydratase, class II: fumC (CFVI03293_0792).
  D-Glucose 1-phosphate <=> alpha-D-Glucose 6-phosphate (R00959, EC 5.4.2.2). Catalysed by phosphomannomutase / phosphoglucomutase: CFVI03293_0103.
  alpha-D-Glucose 6-phosphate <=> beta-D-Glucose 6-phosphate (R02739, EC 5.3.1.9). Catalysed by glucose-6-phosphate isomerase: pgi (CFVI03293_0079).
  alpha-D-Glucose 6-phosphate <=> beta-D-Fructose 6-phosphate (R02740, EC 5.3.1.9). Catalysed by glucose-6-phosphate isomerase: pgi.
  alpha-D-Glucose 6-phosphate <=> D-Fructose 6-phosphate (R13199, EC 5.3.1.9). Catalysed by glucose-6-phosphate isomerase: pgi.
  D-Glucose 1-phosphate <=> D-Glucose 6-phosphate (R08639, EC 5.4.2.2). Catalysed by phosphomannomutase / phosphoglucomutase: CFVI03293_0103.
  D-Glucose 6-phosphate <=> D-Fructose 6-phosphate (R00771, EC 5.3.1.9). Catalysed by glucose-6-phosphate isomerase: pgi.
  L-Homoserine <=> O-Succinyl-L-homoserine. Succinyl-CoA + L-Homoserine <=> CoA + O-Succinyl-L-homoserine (R01777, EC 2.3.1.46). Catalysed by homoserine O-acetyltransferase/O-succinyltransferase: metX (CFVI03293_0609).
  Succinate <=> Succinyl-CoA. ATP + Succinate + CoA <=> ADP + Orthophosphate + Succinyl-CoA (R00405, EC 6.2.1.5). Catalysed by succinyl-CoA synthetase alpha subunit: sucD (CFVI03293_0844); succinyl-CoA synthetase beta subunit: sucC (CFVI03293_0843).
  Succinate <=> Fumarate. Quinone + Succinate <=> Hydroquinone + Fumarate (R02164, EC 1.3.5.1). Catalysed by succinate dehydrogenase flavoprotein subunit: frdA (CFVI03293_0413); succinate dehydrogenase iron-sulfur subunit: frdB (CFVI03293_0412); succinate dehydrogenase subunit C: frdC (CFVI03293_0414).
  L-Threonine <=> 2-Oxobutanoate. L-Threonine <=> 2-Oxobutanoate + Ammonia (R00996, EC 4.3.1.19). Catalysed by threonine dehydratase: ilvA.
  Fe-coproporphyrin III <=> Coproporphyrin III. Fe-coproporphyrin III + 2 H+ <=> Coproporphyrin III + Fe2+ (R11329, EC 4.99.1.9). Catalysed by protoporphyrin/coproporphyrin ferrochelatase: hemH.
  Aminofructose 6-phosphate <=> Iminoerythrose 4-phosphate. Aminofructose 6-phosphate + D-Ribose 5-phosphate <=> Iminoerythrose 4-phosphate + Sedoheptulose 7-phosphate (R06590, EC 2.2.1.1). Catalysed by transketolase: tkt, CFVI03293_1619, CFVI03293_1620.
  AMP <=> ADP. ATP + AMP <=> 2 ADP (R00127, EC 2.7.4.3). Catalysed by adenylate kinase: adk (CFVI03293_1194).
  IMP <=> 1-(5'-Phosphoribosyl)-5-formamido-4-imidazolecarboxamide. IMP + H2O <=> 1-(5'-Phosphoribosyl)-5-formamido-4-imidazolecarboxamide (R01127, EC 3.5.4.10). Catalysed by phosphoribosylaminoimidazolecarboxamide formyltransferase / IMP cyclohydrolase: purH (CFVI03293_0556).
  IMP <=> Xanthosine 5'-phosphate. IMP + NAD+ + H2O <=> Xanthosine 5'-phosphate + NADH + H+ (R01130, EC 1.1.1.205). Catalysed by IMP dehydrogenase: guaB (CFVI03293_0608).
  Xanthosine 5'-phosphate <=> Xanthine. Xanthosine 5'-phosphate + Diphosphate <=> Xanthine + 5-Phospho-alpha-D-ribose 1-diphosphate (R02142, EC 2.4.2.22). Catalysed by xanthine phosphoribosyltransferase: CFVI03293_0579.
  Xanthosine 5'-phosphate <=> Xanthosine. Xanthosine 5'-phosphate + H2O <=> Xanthosine + Orthophosphate (R02719, EC 3.1.3.5). Catalysed by 5'/3'-nucleotidase: surE (CFVI03293_0324); 5'-nucleotidase / UDP-sugar diphosphatase: ushA (CFVI03293_1773).
  L-Asparagine <=> L-Aspartate. L-Asparagine + H2O <=> L-Aspartate + Ammonia (R00485, EC 3.5.1.1). Catalysed by L-asparaginase: ansB (CFVI03293_0982).
  Sulfate <=> Adenylyl sulfate. ATP + Sulfate <=> Diphosphate + Adenylyl sulfate (R00529, EC 2.7.7.4). Catalysed by sulfate adenylyltransferase: sat (CFVI03293_0405).
  L-Asparagine <=> L-Aspartate. ATP + L-Aspartate + L-Glutamine + H2O <=> AMP + Diphosphate + L-Asparagine + L-Glutamate (R00578, EC 6.3.5.4). Catalysed by asparagine synthase (glutamine-hydrolysing): CFVI03293_1635, CFVI03293_1641.
  5-Phosphoribosylamine <=> 5-Phospho-alpha-D-ribose 1-diphosphate. 5-Phosphoribosylamine + Diphosphate + L-Glutamate <=> L-Glutamine + 5-Phospho-alpha-D-ribose 1-diphosphate + H2O (R01072, EC 2.4.2.14). Catalysed by amidophosphoribosyltransferase: purF (CFVI03293_0298).
  L-Leucine <=> 4-Methyl-2-oxopentanoate. L-Leucine + 2-Oxoglutarate <=> 4-Methyl-2-oxopentanoate + L-Glutamate (R01090, EC 2.6.1.42). Catalysed by branched-chain amino acid aminotransferase: ilvE.
  Apo-[acyl-carrier protein] <=> Acyl-carrier protein. CoA + Apo-[acyl-carrier protein] <=> Adenosine 3',5'-bisphosphate + Acyl-carrier protein (R01625, EC 2.7.8.7). Catalysed by holo-[acyl-carrier protein] synthase: acpS (CFVI03293_0832).
  N-Acetylornithine <=> N-Acetyl-L-glutamate 5-semialdehyde. N-Acetylornithine + 2-Oxoglutarate <=> N-Acetyl-L-glutamate 5-semialdehyde + L-Glutamate (R02283, EC 2.6.1.11). Catalysed by acetylornithine/N-succinyldiaminopimelate aminotransferase: argD (CFVI03293_0829).
  5-Phosphoribosylamine <=> 5'-Phosphoribosylglycinamide. ATP + 5-Phosphoribosylamine + Glycine <=> ADP + Orthophosphate + 5'-Phosphoribosylglycinamide (R04144, EC 6.3.4.13). Catalysed by phosphoribosylamine---glycine ligase: purD (CFVI03293_1312).
  5'-Phosphoribosylglycinamide <=> 5'-Phosphoribosyl-N-formylglycinamide. 10-Formyltetrahydrofolate + 5'-Phosphoribosylglycinamide <=> Tetrahydrofolate + 5'-Phosphoribosyl-N-formylglycinamide (R04325, EC 2.1.2.2). Catalysed by phosphoribosylglycinamide formyltransferase 1: purN (CFVI03293_1710).
  5'-Phosphoribosyl-N-formylglycinamide <=> 2-(Formamido)-N1-(5'-phosphoribosyl)acetamidine. ATP + 5'-Phosphoribosyl-N-formylglycinamide + L-Glutamine + H2O <=> ADP + Orthophosphate + 2-(Formamido)-N1-(5'-phosphoribosyl)acetamidine + L-Glutamate (R04463, EC 6.3.5.3). Catalysed by phosphoribosylformylglycinamidine synthase subunit PurS: purS (CFVI03293_0808); phosphoribosylformylglycinamidine synthase subunit PurQ / glutaminase: purQ; phosphoribosylformylglycinamidine synthase subunit PurL: purL (CFVI03293_0554).
  2-(Formamido)-N1-(5'-phosphoribosyl)acetamidine <=> Aminoimidazole ribotide. ATP + 2-(Formamido)-N1-(5'-phosphoribosyl)acetamidine <=> ADP + Orthophosphate + Aminoimidazole ribotide (R04208, EC 6.3.3.1). Catalysed by phosphoribosylformylglycinamidine cyclo-ligase: purM (CFVI03293_1829).
  5-Carboxyamino-1-(5-phospho-D-ribosyl)imidazole <=> 1-(5-Phospho-D-ribosyl)-5-amino-4-imidazolecarboxylate (R07405, EC 5.4.99.18). Catalysed by 5-(carboxyamino)imidazole ribonucleotide mutase: purE (CFVI03293_1005).
  1-(5-Phospho-D-ribosyl)-5-amino-4-imidazolecarboxylate <=> 1-(5'-Phosphoribosyl)-5-amino-4-(N-succinocarboxamide)-imidazole. ATP + 1-(5-Phospho-D-ribosyl)-5-amino-4-imidazolecarboxylate + L-Aspartate <=> ADP + Orthophosphate + 1-(5'-Phosphoribosyl)-5-amino-4-(N-succinocarboxamide)-imidazole (R04591, EC 6.3.2.6). Catalysed by phosphoribosylaminoimidazole-succinocarboxamide synthase: purC (CFVI03293_0809).
  1-(5'-Phosphoribosyl)-5-amino-4-(N-succinocarboxamide)-imidazole <=> 1-(5'-Phosphoribosyl)-5-amino-4-imidazolecarboxamide. 1-(5'-Phosphoribosyl)-5-amino-4-(N-succinocarboxamide)-imidazole <=> Fumarate + 1-(5'-Phosphoribosyl)-5-amino-4-imidazolecarboxamide (R04559, EC 4.3.2.2). Catalysed by adenylosuccinate lyase: purB (CFVI03293_1872).
  1-(5'-Phosphoribosyl)-5-amino-4-imidazolecarboxamide <=> 1-(5'-Phosphoribosyl)-5-formamido-4-imidazolecarboxamide. 10-Formyltetrahydrofolate + 1-(5'-Phosphoribosyl)-5-amino-4-imidazolecarboxamide <=> Tetrahydrofolate + 1-(5'-Phosphoribosyl)-5-formamido-4-imidazolecarboxamide (R04560, EC 2.1.2.3). Catalysed by phosphoribosylaminoimidazolecarboxamide formyltransferase / IMP cyclohydrolase: purH.
  2-Octaprenyl-6-methoxy-1,4-benzoquinone <=> 2-Octaprenyl-3-methyl-6-methoxy-1,4-benzoquinone. 2-Octaprenyl-6-methoxy-1,4-benzoquinone + S-Adenosyl-L-methionine <=> 2-Octaprenyl-3-methyl-6-methoxy-1,4-benzoquinone + S-Adenosyl-L-homocysteine (R04990). Catalysed by demethylmenaquinone methyltransferase / 2-methoxy-6-polyprenyl-1,4-benzoquinol methylase: ubiE.
  UDP-glucose <=> D-Glucose 1-phosphate. UTP + D-Glucose 1-phosphate <=> Diphosphate + UDP-glucose (R00289, EC 2.7.7.9). Catalysed by UTP--glucose-1-phosphate uridylyltransferase: galU (CFVI03293_0078).

[Other genes on the map]
  plsX (CFVI03293_0236): acyl phosphate synthase [K03621; EC 2.3.1.274]
  aguB (CFVI03293_0529): N-carbamoylputrescine amidohydrolase [K12251; EC 3.5.1.53]

The pathway described above: Biosynthesis of secondary metabolites - Campylobacter fetus subsp. venerealis cfvi03/293
KEGG pathway cfv01110

[Modules complete in this genome]
  Valine/isoleucine biosynthesis, pyruvate => valine / 2-oxobutanoate => isoleucine (M00019)
  Cysteine biosynthesis, serine => cysteine (M00021)
  Shikimate pathway, phosphoenolpyruvate + erythrose-4P => chorismate (M00022)
  Tryptophan biosynthesis, chorismate => tryptophan (M00023)
  Histidine biosynthesis, PRPP => histidine (M00026)
  Threonine biosynthesis, aspartate => homoserine => threonine (M00018)
  Heme biosynthesis, plants and bacteria, glutamate => heme (M00121)
  Leucine biosynthesis, 2-oxoisovalerate => 2-oxoisocaproate (M00432)
